# Purine metabolism - Salmonella enterica subsp. enterica serovar Thompson
KEGG pathway sene00230
Organism: Salmonella enterica subsp. enterica serovar Thompson (Prokaryotes > Bacteria > Enterobacteria > Salmonella)
Genes are placed on KEGG's reference pathway by orthology. The organism may not use every step.
Class: Metabolism > Nucleotide metabolism

De novo purine biosynthesis, PRPP + glutamine => IMP (module M00048, complete in this genome):
1) 5-Phospho-alpha-D-ribose 1-diphosphate + L-Glutamine => 5-Phosphoribosylamine. 5-Phosphoribosylamine + Diphosphate + L-Glutamate <=> L-Glutamine + 5-Phospho-alpha-D-ribose 1-diphosphate + H2O (R01072, EC 2.4.2.14). Catalysed by amidophosphoribosyltransferase: IA1_11780.
2) 5-Phosphoribosylamine => 5'-Phosphoribosylglycinamide. ATP + 5-Phosphoribosylamine + Glycine <=> ADP + Orthophosphate + 5'-Phosphoribosylglycinamide (R04144, EC 6.3.4.13). Catalysed by phosphoribosylamine---glycine ligase: IA1_20305.
3) 5'-Phosphoribosylglycinamide => 5'-Phosphoribosyl-N-formylglycinamide. 10-Formyltetrahydrofolate + 5'-Phosphoribosylglycinamide <=> Tetrahydrofolate + 5'-Phosphoribosyl-N-formylglycinamide (R04325, EC 2.1.2.2). Catalysed by phosphoribosylglycinamide formyltransferase 1: purN (IA1_12495). Alternatively: Formate + ATP + 5'-Phosphoribosylglycinamide <=> ADP + Orthophosphate + 5'-Phosphoribosyl-N-formylglycinamide (R06974, EC 6.3.1.21). Catalysed by phosphoribosylglycinamide formyltransferase 2: IA1_09360.
4) 5'-Phosphoribosyl-N-formylglycinamide => 2-(Formamido)-N1-(5'-phosphoribosyl)acetamidine. ATP + 5'-Phosphoribosyl-N-formylglycinamide + L-Glutamine + H2O <=> ADP + Orthophosphate + 2-(Formamido)-N1-(5'-phosphoribosyl)acetamidine + L-Glutamate (R04463, EC 6.3.5.3). Catalysed by phosphoribosylformylglycinamidine synthase: IA1_12825.
5) 2-(Formamido)-N1-(5'-phosphoribosyl)acetamidine => Aminoimidazole ribotide. ATP + 2-(Formamido)-N1-(5'-phosphoribosyl)acetamidine <=> ADP + Orthophosphate + Aminoimidazole ribotide (R04208, EC 6.3.3.1). Catalysed by phosphoribosylformylglycinamidine cyclo-ligase: IA1_12490.
6) Aminoimidazole ribotide => 5-Carboxyamino-1-(5-phospho-D-ribosyl)imidazole. ATP + Aminoimidazole ribotide + HCO3- <=> ADP + Orthophosphate + 5-Carboxyamino-1-(5-phospho-D-ribosyl)imidazole (R07404, EC 6.3.4.18). Catalysed by 5-(carboxyamino)imidazole ribonucleotide synthase: IA1_02810.
7) 5-Carboxyamino-1-(5-phospho-D-ribosyl)imidazole <=> 1-(5-Phospho-D-ribosyl)-5-amino-4-imidazolecarboxylate (R07405, EC 5.4.99.18). Catalysed by 5-(carboxyamino)imidazole ribonucleotide mutase: purE (IA1_02815).
8) 1-(5-Phospho-D-ribosyl)-5-amino-4-imidazolecarboxylate <=> 1-(5'-Phosphoribosyl)-5-amino-4-(N-succinocarboxamide)-imidazole. ATP + 1-(5-Phospho-D-ribosyl)-5-amino-4-imidazolecarboxylate + L-Aspartate <=> ADP + Orthophosphate + 1-(5'-Phosphoribosyl)-5-amino-4-(N-succinocarboxamide)-imidazole (R04591, EC 6.3.2.6). Catalysed by phosphoribosylaminoimidazole-succinocarboxamide synthase: IA1_12420.
9) 1-(5'-Phosphoribosyl)-5-amino-4-(N-succinocarboxamide)-imidazole <=> 1-(5'-Phosphoribosyl)-5-amino-4-imidazolecarboxamide. 1-(5'-Phosphoribosyl)-5-amino-4-(N-succinocarboxamide)-imidazole <=> Fumarate + 1-(5'-Phosphoribosyl)-5-amino-4-imidazolecarboxamide (R04559, EC 4.3.2.2). Catalysed by adenylosuccinate lyase: IA1_06080.
10) 1-(5'-Phosphoribosyl)-5-amino-4-imidazolecarboxamide => 1-(5'-Phosphoribosyl)-5-formamido-4-imidazolecarboxamide. 10-Formyltetrahydrofolate + 1-(5'-Phosphoribosyl)-5-amino-4-imidazolecarboxamide <=> Tetrahydrofolate + 1-(5'-Phosphoribosyl)-5-formamido-4-imidazolecarboxamide (R04560, EC 2.1.2.3). Catalysed by phosphoribosylaminoimidazolecarboxamide formyltransferase / IMP cyclohydrolase: purH (IA1_20310).
11) 1-(5'-Phosphoribosyl)-5-formamido-4-imidazolecarboxamide <=> IMP. IMP + H2O <=> 1-(5'-Phosphoribosyl)-5-formamido-4-imidazolecarboxamide (R01127, EC 3.5.4.10). Catalysed by phosphoribosylaminoimidazolecarboxamide formyltransferase / IMP cyclohydrolase: purH.

Guanine ribonucleotide biosynthesis, IMP => GDP,GTP (module M00050, complete in this genome):
1) IMP => Xanthosine 5'-phosphate. IMP + NAD+ + H2O <=> Xanthosine 5'-phosphate + NADH + H+ (R01130, EC 1.1.1.205). Catalysed by IMP dehydrogenase: IA1_12540.
2) Xanthosine 5'-phosphate => GMP. ATP + Xanthosine 5'-phosphate + Ammonia <=> AMP + Diphosphate + GMP (R01230, EC 6.3.5.2). Catalysed by GMP synthase (glutamine-hydrolysing): guaA (IA1_12535), IA1_12175. Alternatively: ATP + Xanthosine 5'-phosphate + L-Glutamine + H2O <=> AMP + Diphosphate + GMP + L-Glutamate (R01231, EC 6.3.5.2). Catalysed by GMP synthase (glutamine-hydrolysing): guaA, IA1_12175.
3) GMP <=> GDP. ATP + GMP <=> ADP + GDP (R00332, EC 2.7.4.8). Catalysed by guanylate kinase: gmk (IA1_18185).
4) GDP <=> GTP. ATP + GDP <=> ADP + GTP (R00330, EC 2.7.4.6). Catalysed by nucleoside-diphosphate kinase: IA1_12620.

Adenine ribonucleotide biosynthesis, IMP => ADP,ATP (module M00049, complete in this genome):
1) IMP => N6-(1,2-Dicarboxyethyl)-AMP. GTP + IMP + L-Aspartate <=> GDP + Orthophosphate + N6-(1,2-Dicarboxyethyl)-AMP (R01135, EC 6.3.4.4). Catalysed by adenylosuccinate synthase: IA1_21280.
2) N6-(1,2-Dicarboxyethyl)-AMP => AMP. N6-(1,2-Dicarboxyethyl)-AMP <=> Fumarate + AMP (R01083, EC 4.3.2.2). Catalysed by adenylosuccinate lyase: IA1_06080.
3) AMP <=> ADP. ATP + AMP <=> 2 ADP (R00127, EC 2.7.4.3). Catalysed by adenylate kinase: adk (IA1_02585).
4) ADP <=> ATP. ATP + NDP <=> ADP + Nucleoside triphosphate (R00331, EC 2.7.4.6). Catalysed by nucleoside-diphosphate kinase: IA1_12620.

Deoxyribonucleotide biosynthesis, ADP/GDP/CDP/UDP => dATP/dGTP/dCTP/dUTP (module M00053, complete in this genome):
1) ADP => dADP. dADP + Thioredoxin disulfide + H2O <=> Thioredoxin + ADP (R02017, EC 1.17.4.1). Catalysed by ribonucleoside-diphosphate reductase alpha chain: IA1_11340, IA1_13410; ribonucleoside-diphosphate reductase beta chain: IA1_11345, IA1_13415.
2) dADP <=> dATP. ATP + dADP <=> ADP + dATP (R01137, EC 2.7.4.6). Catalysed by nucleoside-diphosphate kinase: IA1_12620.
3) New starting compound: GDP => dGDP. dGDP + Thioredoxin disulfide + H2O <=> GDP + Thioredoxin (R02019, EC 1.17.4.1). Catalysed by ribonucleoside-diphosphate reductase alpha chain: IA1_11340, IA1_13410; ribonucleoside-diphosphate reductase beta chain: IA1_11345, IA1_13415.
4) dGDP <=> dGTP. ATP + dGDP <=> ADP + dGTP (R01857, EC 2.7.4.6). Catalysed by nucleoside-diphosphate kinase: IA1_12620.
5) New starting compound: CDP => dCDP. dCDP + Thioredoxin disulfide + H2O <=> Thioredoxin + CDP (R02024, EC 1.17.4.1). Catalysed by ribonucleoside-diphosphate reductase alpha chain: IA1_11340, IA1_13410; ribonucleoside-diphosphate reductase beta chain: IA1_11345, IA1_13415.
6) dCDP => dCTP. ATP + dCDP <=> ADP + dCTP (R02326, EC 2.7.4.6). Catalysed by nucleoside-diphosphate kinase: IA1_12620.
7) New starting compound: UDP => dUDP. dUDP + Thioredoxin disulfide + H2O <=> Thioredoxin + UDP (R02018, EC 1.17.4.1). Catalysed by ribonucleoside-diphosphate reductase alpha chain: IA1_11340, IA1_13410; ribonucleoside-diphosphate reductase beta chain: IA1_11345, IA1_13415.
8) dUDP => dUTP. ATP + dUDP <=> ADP + dUTP (R02331, EC 2.7.4.6). Catalysed by nucleoside-diphosphate kinase: IA1_12620.

Adenine ribonucleotide degradation, AMP => Urate (module M00958, partly present):
1) AMP => IMP. Reaction R00181. No gene is listed for this step.
2) IMP => Inosine. IMP + H2O <=> Inosine + Orthophosphate (R01126, EC 3.1.3.5, 3.1.3.-). Catalysed by 5'-nucleotidase: IA1_03535; 5'/3'-nucleotidase: surE (IA1_14025); 5'-nucleotidase / UDP-sugar diphosphatase: ushA (IA1_02620); GMP/IMP 5'-nucleotidase: IA1_16955.
3) From the substrate of step 1: AMP => Adenosine. AMP + H2O <=> Adenosine + Orthophosphate (R00183, EC 3.1.3.5). Catalysed by 5'-nucleotidase: IA1_03535; 5'/3'-nucleotidase: surE; 5'-nucleotidase / UDP-sugar diphosphatase: ushA.
4) Adenosine => Inosine. Adenosine + H2O <=> Inosine + Ammonia (R01560, EC 3.5.4.4). Catalysed by adenosine deaminase: IA1_07225; purine-nucleoside/S-methyl-5'-thioadenosine phosphorylase / adenosine deaminase: IA1_13035.
5) Inosine <=> Hypoxanthine. Inosine + Orthophosphate <=> Hypoxanthine + alpha-D-Ribose 1-phosphate (R01863, EC 2.4.2.1). Catalysed by purine-nucleoside phosphorylase: IA1_12095; purine-nucleoside phosphorylase: deoD (IA1_22325); purine-nucleoside/S-methyl-5'-thioadenosine phosphorylase / adenosine deaminase: IA1_13035; purine/pyrimidine-nucleoside phosphorylase: IA1_02095.
6) Hypoxanthine => Xanthine. Reaction R01768 or R01769. No gene is listed for this step.
7) Xanthine => Urate. Reaction R02103 or R02107. No gene is listed for this step.

Guanine ribonucleotide degradation, GMP => Urate (module M00959, partly present):
1) GMP => Guanosine. GMP + H2O <=> Guanosine + Orthophosphate (R01227, EC 3.1.3.5, 3.1.3.-). Catalysed by 5'-nucleotidase: IA1_03535; 5'/3'-nucleotidase: surE; 5'-nucleotidase / UDP-sugar diphosphatase: ushA; GMP/IMP 5'-nucleotidase: IA1_16955.
2) Guanosine <=> Guanine. Guanosine + Orthophosphate <=> Guanine + alpha-D-Ribose 1-phosphate (R02147, EC 2.4.2.1). Catalysed by purine-nucleoside phosphorylase: IA1_12095; purine-nucleoside phosphorylase: deoD; purine-nucleoside/S-methyl-5'-thioadenosine phosphorylase / adenosine deaminase: IA1_13035; purine/pyrimidine-nucleoside phosphorylase: IA1_02095.
3) Guanine => Xanthine. Reaction R01676. No gene is listed for this step.
4) Xanthine => Urate. Reaction R02103 or R02107. No gene is listed for this step.

Further reactions:
  5-Hydroxyisourate => 5-Hydroxy-2-oxo-4-ureido-2,5-dihydro-1H-imidazole-5-carboxylate. 5-Hydroxyisourate + H2O <=> 5-Hydroxy-2-oxo-4-ureido-2,5-dihydro-1H-imidazole-5-carboxylate (R06601, EC 3.5.2.17). Catalysed by 5-hydroxyisourate hydrolase: IA1_05400.
  (S)-Allantoin <=> Allantoate. (S)-Allantoin + H2O <=> Allantoate (R02425, EC 3.5.2.5). Catalysed by allantoinase: IA1_02760.
  D-Ribose 5-phosphate => 5-Phospho-alpha-D-ribose 1-diphosphate. ATP + D-Ribose 5-phosphate <=> AMP + 5-Phospho-alpha-D-ribose 1-diphosphate (R01049, EC 2.7.6.1). Catalysed by ribose-phosphate pyrophosphokinase: IA1_08835.
  1-(5'-Phosphoribosyl)-5-amino-4-imidazolecarboxamide <=> 5-Amino-4-imidazolecarboxyamide. 1-(5'-Phosphoribosyl)-5-amino-4-imidazolecarboxamide + Diphosphate <=> 5-Amino-4-imidazolecarboxyamide + 5-Phospho-alpha-D-ribose 1-diphosphate (R04378, EC 2.4.2.7). Catalysed by adenine phosphoribosyltransferase: IA1_02560.
  AMP => Adenine. AMP + H2O <=> Adenine + D-Ribose 5-phosphate (R00182, EC 3.2.2.4). Catalysed by AMP nucleosidase: IA1_09990; pyrimidine/purine-5'-nucleotide nucleosidase: IA1_14285.
  Hypoxanthine => IMP. IMP + Diphosphate <=> Hypoxanthine + 5-Phospho-alpha-D-ribose 1-diphosphate (R01132, EC 2.4.2.8). Catalysed by hypoxanthine phosphoribosyltransferase: IA1_00905.
  Adenine <=> Deoxyadenosine. Deoxyadenosine + Orthophosphate <=> Adenine + 2-Deoxy-D-ribose 1-phosphate (R02557, EC 2.4.2.1). Catalysed by purine-nucleoside phosphorylase: IA1_12095; purine-nucleoside phosphorylase: deoD.
  dAMP <=> dADP. ATP + dAMP <=> ADP + dADP (R01547, EC 2.7.4.3). Catalysed by adenylate kinase: adk.
  dAMP <=> Deoxyadenosine. dAMP + H2O <=> Deoxyadenosine + Orthophosphate (R02088, EC 3.1.3.5, 3.1.3.89). Catalysed by 5'-nucleotidase: IA1_03535; 5'/3'-nucleotidase: surE; 5'-deoxynucleotidase: IA1_11620; 5'-nucleotidase / UDP-sugar diphosphatase: ushA.
  Deoxyadenosine => Deoxyinosine. Deoxyadenosine + H2O <=> Deoxyinosine + Ammonia (R02556, EC 3.5.4.4). Catalysed by adenosine deaminase: IA1_07225.
  Deoxyinosine <=> Hypoxanthine. Deoxyinosine + Orthophosphate <=> Hypoxanthine + 2-Deoxy-D-ribose 1-phosphate (R02748, EC 2.4.2.1). Catalysed by purine-nucleoside phosphorylase: IA1_12095; purine-nucleoside phosphorylase: deoD.
  AMP <=> Adenine. AMP + Diphosphate <=> Adenine + 5-Phospho-alpha-D-ribose 1-diphosphate (R00190, EC 2.4.2.7). Catalysed by adenine phosphoribosyltransferase: IA1_02560.
  Inosine <=> IMP. ATP + Inosine <=> ADP + IMP (R01131, EC 2.7.1.73). Catalysed by inosine kinase: IA1_02600.
  Adenosine <=> Adenine. Adenosine + Orthophosphate <=> Adenine + alpha-D-Ribose 1-phosphate (R01561, EC 2.4.2.1). Catalysed by purine-nucleoside phosphorylase: IA1_12095; purine-nucleoside phosphorylase: deoD; purine-nucleoside/S-methyl-5'-thioadenosine phosphorylase / adenosine deaminase: IA1_13035; purine/pyrimidine-nucleoside phosphorylase: IA1_02095.
  Xanthine => Xanthosine 5'-phosphate. Xanthosine 5'-phosphate + Diphosphate <=> Xanthine + 5-Phospho-alpha-D-ribose 1-diphosphate (R02142, EC 2.4.2.22, 2.4.2.8). Catalysed by hypoxanthine phosphoribosyltransferase: IA1_00905; xanthine phosphoribosyltransferase: IA1_01725.
  Xanthosine 5'-phosphate => Xanthosine. Xanthosine 5'-phosphate + H2O <=> Xanthosine + Orthophosphate (R02719, EC 3.1.3.5). Catalysed by 5'-nucleotidase: IA1_03535; 5'/3'-nucleotidase: surE; 5'-nucleotidase / UDP-sugar diphosphatase: ushA.
  Xanthosine <=> Xanthine. Xanthosine + Orthophosphate <=> Xanthine + alpha-D-Ribose 1-phosphate (R02297, EC 2.4.2.1). Catalysed by purine-nucleoside phosphorylase: IA1_12095; purine-nucleoside phosphorylase: deoD; purine/pyrimidine-nucleoside phosphorylase: IA1_02095.
  Allantoate => (S)-Ureidoglycine. Allantoate + H2O <=> (S)-Ureidoglycine + Ammonia + CO2 (R02423, EC 3.5.3.9). Catalysed by allantoate deiminase: IA1_02780.
  (S)-Ureidoglycine => (S)-Ureidoglycolate. (S)-Ureidoglycine + H2O <=> (S)-Ureidoglycolate + Ammonia (R05554, EC 3.5.3.26). Catalysed by (S)-ureidoglycine aminohydrolase: IA1_02775.
  (S)-Ureidoglycolate <=> Urea + Glyoxylate. (S)-Ureidoglycolate <=> Glyoxylate + Urea (R00776, EC 4.3.2.3). Catalysed by ureidoglycolate lyase: IA1_02725.
  (S)-Ureidoglycolate => Oxalureate. (S)-Ureidoglycolate + NAD+ <=> Oxalureate + NADH + H+ (R02935, EC 1.1.1.350). Catalysed by ureidoglycolate dehydrogenase (NAD+): IA1_02785.
  Carbamoyl phosphate => HCO3- + Ammonia. ATP + Ammonia + HCO3- <=> ADP + Carbamoyl phosphate + H2O (R00150, EC 2.7.2.2). Catalysed by carbamate kinase: IA1_21765, IA1_02805.
  (S)-Ureidoglycolate => Oxalureate. (S)-Ureidoglycolate + NADP+ <=> Oxalureate + NADPH + H+ (R02936, EC 1.1.1.154). Catalysed by ureidoglycolate dehydrogenase (NAD+): IA1_02785.
  P1,P4-Bis(5'-adenosyl)tetraphosphate => ADP. P1,P4-Bis(5'-adenosyl)tetraphosphate + H2O <=> 2 ADP (R00125, EC 3.6.1.41). Catalysed by bis(5'-nucleosyl)-tetraphosphatase (symmetrical): apaH (IA1_00445).
  ATP => AMP. ATP + H2O <=> AMP + Diphosphate (R00087, EC 3.6.1.9). Catalysed by nucleoside triphosphate diphosphatase: mazG (IA1_14165).
  ATP => 3',5'-Cyclic AMP. ATP <=> 3',5'-Cyclic AMP + Diphosphate (R00089, EC 4.6.1.1). Catalysed by adenylate cyclase, class 1: cyaA (IA1_19150).
  3',5'-Cyclic AMP => AMP. 3',5'-Cyclic AMP + H2O <=> AMP (R00191, EC 3.1.4.53). Catalysed by 3',5'-cyclic-AMP phosphodiesterase: IA1_15385.
  ATP => dATP. ATP + Formate <=> dATP + CO2 + H2O (R11634, EC 1.1.98.6). Catalysed by ribonucleoside-triphosphate reductase (formate): IA1_21705.
  GMP => IMP. IMP + Ammonia + NADP+ <=> GMP + NADPH + H+ (R01134, EC 1.7.1.7). Catalysed by GMP reductase: IA1_00720.
  GMP <=> Guanosine. ATP + Guanosine <=> ADP + GMP (R01228, EC 2.7.1.73). Catalysed by inosine kinase: IA1_02600.
  Guanine => GMP. GMP + Diphosphate <=> Guanine + 5-Phospho-alpha-D-ribose 1-diphosphate (R01229, EC 2.4.2.22, 2.4.2.8). Catalysed by hypoxanthine phosphoribosyltransferase: IA1_00905; xanthine phosphoribosyltransferase: IA1_01725.
  dGTP => dGMP. dGTP + H2O <=> dGMP + Diphosphate (R01855, EC 3.6.1.-). Catalysed by XTP/dITP diphosphohydrolase: IA1_14970.
  dGMP <=> Deoxyguanosine. dGMP + H2O <=> Deoxyguanosine + Orthophosphate (R01968, EC 3.1.3.5, 3.1.3.89). Catalysed by 5'-nucleotidase: IA1_03535; 5'/3'-nucleotidase: surE; 5'-deoxynucleotidase: IA1_11620; 5'-nucleotidase / UDP-sugar diphosphatase: ushA.
  dGMP <=> dGDP. ATP + dGMP <=> ADP + dGDP (R02090, EC 2.7.4.8). Catalysed by guanylate kinase: gmk.
  N6-Succino-2-amino-2'-deoxyadenylate => dZMP. N6-Succino-2-amino-2'-deoxyadenylate <=> dZMP + Fumarate (R12851, EC 4.3.2.2). Catalysed by adenylosuccinate lyase: IA1_06080.
  dZMP => dZDP. dZMP + ATP <=> dZDP + ADP (R12852, EC 2.7.4.8). Catalysed by guanylate kinase: gmk.
  dZDP => dZTP. dZDP + ATP <=> dZTP + ADP (R12853, EC 2.7.4.6). Catalysed by nucleoside-diphosphate kinase: IA1_12620.
  Deoxyguanosine <=> Guanine. Deoxyguanosine + Orthophosphate <=> Guanine + 2-Deoxy-D-ribose 1-phosphate (R01969, EC 2.4.2.1). Catalysed by purine-nucleoside phosphorylase: IA1_12095; purine-nucleoside phosphorylase: deoD.
  dGTP => Deoxyguanosine. dGTP + H2O <=> Deoxyguanosine + Triphosphate (R01856, EC 3.1.5.1). Catalysed by dGTPase: dgt (IA1_01130).
  GTP => GMP. GTP + H2O <=> GMP + Diphosphate (R00426, EC 3.6.1.9). Catalysed by nucleoside triphosphate diphosphatase: mazG.
  GTP => Guanosine 3'-diphosphate 5'-triphosphate. ATP + GTP <=> AMP + Guanosine 3'-diphosphate 5'-triphosphate (R00429, EC 2.7.6.5). Catalysed by GTP pyrophosphokinase: relA (IA1_14225); GTP diphosphokinase / guanosine-3',5'-bis(diphosphate) 3'-diphosphatase: IA1_18195.
  Guanosine 3'-diphosphate 5'-triphosphate <=> Guanosine 3',5'-bis(diphosphate). Guanosine 3'-diphosphate 5'-triphosphate + H2O <=> Guanosine 3',5'-bis(diphosphate) + Orthophosphate (R03409, EC 3.6.1.11, 3.6.1.40). Catalysed by exopolyphosphatase / guanosine-5'-triphosphate,3'-diphosphate pyrophosphatase: IA1_12505, IA1_19020.
  Guanosine 3',5'-bis(diphosphate) <=> GDP. Guanosine 3',5'-bis(diphosphate) + H2O <=> GDP + Diphosphate (R00336, EC 3.1.7.2). Catalysed by GTP diphosphokinase / guanosine-3',5'-bis(diphosphate) 3'-diphosphatase: IA1_18195.
  GTP => 3',5'-Cyclic GMP. GTP <=> 3',5'-Cyclic GMP + Diphosphate (R00434, EC 4.6.1.1). Catalysed by adenylate cyclase, class 1: cyaA.
  GTP => dGTP. GTP + Formate <=> dGTP + CO2 + H2O (R11633, EC 1.1.98.6). Catalysed by ribonucleoside-triphosphate reductase (formate): IA1_21705.
  ITP => IDP. ITP + H2O <=> IDP + Orthophosphate (R00719, EC 3.6.1.73). Catalysed by inosine/xanthosine triphosphatase: yjjX (IA1_22395).
  IDP <=> ITP. ATP + IDP <=> ADP + ITP (R00722, EC 2.7.4.6). Catalysed by nucleoside-diphosphate kinase: IA1_12620.
  ITP => IMP. ITP + H2O <=> IMP + Diphosphate (R00720, EC 3.6.1.66). Catalysed by XTP/dITP diphosphohydrolase: IA1_14970; nucleoside triphosphate diphosphatase: mazG.
  ADP-ribose => D-Ribose 5-phosphate. ADP-ribose + H2O <=> AMP + D-Ribose 5-phosphate (R01054, EC 3.6.1.13, 3.6.1.-). Catalysed by ADP-ribose diphosphatase: nudF (IA1_15395); ADP compounds hydrolase: nudE (IA1_16945).
  alpha-D-Ribose 1-phosphate <=> D-Ribose 5-phosphate (R01057, EC 5.4.2.2, 5.4.2.7). Catalysed by phosphoglucomutase: IA1_03620; phosphopentomutase: IA1_22320.
  XTP => Xanthosine 5'-phosphate. XTP + H2O <=> Xanthosine 5'-phosphate + Diphosphate (R02720, EC 3.6.1.66). Catalysed by XTP/dITP diphosphohydrolase: IA1_14970.
  dIDP <=> dITP. ATP + dIDP <=> ADP + dITP (R03530, EC 2.7.4.6). Catalysed by nucleoside-diphosphate kinase: IA1_12620.
  dITP => 2'-Deoxyinosine 5'-phosphate. dITP + H2O <=> 2'-Deoxyinosine 5'-phosphate + Diphosphate (R03531, EC 3.6.1.66). Catalysed by XTP/dITP diphosphohydrolase: IA1_14970.
  2',3'-Cyclic AMP => 3'-AMP. 2',3'-Cyclic AMP + H2O <=> 3'-AMP (R03537, EC 3.1.4.16). Catalysed by 2',3'-cyclic-nucleotide 2'-phosphodiesterase / 3'-nucleotidase: cpdB (IA1_21460).
  3'-AMP => Adenosine. 3'-AMP + H2O <=> Adenosine + Orthophosphate (R01562, EC 3.1.3.6). Catalysed by 2',3'-cyclic-nucleotide 2'-phosphodiesterase / 3'-nucleotidase: cpdB; 5'/3'-nucleotidase: surE.
  2',3'-Cyclic GMP => Guanosine 3'-phosphate. 2',3'-Cyclic GMP + H2O <=> Guanosine 3'-phosphate (R05135, EC 3.1.4.16). Catalysed by 2',3'-cyclic-nucleotide 2'-phosphodiesterase / 3'-nucleotidase: cpdB.
  Guanosine 3'-phosphate => Guanosine. Guanosine 3'-phosphate + H2O <=> Guanosine + Orthophosphate (R02148, EC 3.1.3.6). Catalysed by 2',3'-cyclic-nucleotide 2'-phosphodiesterase / 3'-nucleotidase: cpdB; 5'/3'-nucleotidase: surE.
  Sulfate => Adenylyl sulfate. ATP + Sulfate <=> Diphosphate + Adenylyl sulfate (R00529, EC 2.7.7.4). Catalysed by sulfate adenylyltransferase subunit 1: cysN (IA1_14060); sulfate adenylyltransferase subunit 2: IA1_14065.
  Adenylyl sulfate => 3'-Phosphoadenylyl sulfate. ATP + Adenylyl sulfate <=> ADP + 3'-Phosphoadenylyl sulfate (R00509, EC 2.7.1.25). Catalysed by adenylylsulfate kinase: IA1_14055.

Modules complete in this genome:
  De novo purine biosynthesis, PRPP + glutamine => IMP (M00048)
  Adenine ribonucleotide biosynthesis, IMP => ADP,ATP (M00049)
  Guanine ribonucleotide biosynthesis, IMP => GDP,GTP (M00050)
  Deoxyribonucleotide biosynthesis, ADP/GDP/CDP/UDP => dATP/dGTP/dCTP/dUTP (M00053)
  PRPP biosynthesis, ribose-5P => PRPP (M00005)
